# Phosphatidylcholine Biosynthesis PC(14:1(9Z)/22:5(7Z,10Z,13Z,16Z,19Z)) (SMP0086784, PW087803)

Organism: Rattus norvegicus
Category: Metabolite Pathway / Metabolic
Propagated by homology from PW015141

## Summary
Phosphatidylcholines (PC) are a class of phospholipids that incorporate a phosphocholine headgroup into a diacylglycerol backbone. They are the most abundant phospholipid in eukaryotic cell membranes and has both structural and signalling roles. In eukaryotes, there exist two phosphatidylcholine biosynthesis pathways: the Kennedy pathway and the methylation pathway. The Kennedy pathway begins with the direct phosphorylation of free choline into phosphocholine followed by conversion into CDP-choline and subsequently phosphatidylcholine. It is the major synthesis route in animals. The methylation pathway involves the 3 successive methylations of phosphatidylethanolamine to form phosphatidylcholine. The first reaction of the Kennedy pathway involves the cytosol-localized enzyme choline/ethanolamine kinase catalyzing the conversion of choline into phosphocholine. Second, choline-phosphate cytidylyltransferase, localized to the endoplasmic reticulum membrane, catalyzes the conversion of phosphocholine to CDP-choline. Last, choline/ethanolaminephosphotransferase catalyzes phosphatidylcholine biosynthesis from CDP-choline. It requires either magnesium or manganese ions as cofactors. A parallel Kennedy pathway forms phosphatidylethanolamine from ethanolamine - the only difference being a different enzyme, ethanolamine-phosphate cytidylyltransferase, catalyzing the second step. Phosphatidylethanolamine is also synthesized from phosphatidylserine in the mitochondrial membrane by phosphatidylserine decarboxylase. Phosphatidylethanolamine funnels into the methylation pathway in which phosphatidylethanolamine N-methyltransferase (PEMT) then catalyzes three sequential N-methylation steps to convert phosphatidylethanolamine to phosphatidylcholine. PEMT uses S-adenosyl-L-methionine as a methyl donor.

## Proteins
Phosphatidylethanolamine N-methyltransferase (Pemt, Q08388); Phosphatidylserine decarboxylase proenzyme, mitochondrial (Pisd, D3ZAW2); Choline-phosphate cytidylyltransferase A (Pcyt1a, P19836); Ethanolamine-phosphate cytidylyltransferase (Pcyt2, O88637); Choline kinase alpha (Chka, Q01134); Cholinephosphotransferase 1 (Chpt1, Q66H21)

## Metabolites
Adenosine diphosphate; Adenosine triphosphate; CDP-Choline; CDP-Ethanolamine; Carbon dioxide; Choline; Cytidine monophosphate; Cytidine triphosphate; DG(14:1(9Z)/22:5(7Z,10Z,13Z,16Z,19Z)/0:0); Ethanolamine; Hydrogen Ion; O-Phosphoethanolamine; PC(14:1(9Z)/22:5(7Z,10Z,13Z,16Z,19Z)); PE(14:1(9Z)/22:5(7Z,10Z,13Z,16Z,19Z)); PE-NMe(14:1(9Z)/22:5(7Z,10Z,13Z,16Z,19Z)); PE-NMe2(14:1(9Z)/22:5(7Z,10Z,13Z,16Z,19Z)); PS(14:1(9Z)/22:5(7Z,10Z,13Z,16Z,19Z)); Phosphorylcholine; Pyrophosphate; S-Adenosylhomocysteine; S-Adenosylmethionine

## Reactions
1. PS(14:1(9Z)/22:5(7Z,10Z,13Z,16Z,19Z)) => Carbon dioxide + PE(14:1(9Z)/22:5(7Z,10Z,13Z,16Z,19Z)); enzyme: Phosphatidylserine decarboxylase proenzyme, mitochondrial (Pisd)
2. Transport: PE(14:1(9Z)/22:5(7Z,10Z,13Z,16Z,19Z)) [Endoplasmic Reticulum Membrane] => PE(14:1(9Z)/22:5(7Z,10Z,13Z,16Z,19Z)) [Mitochondrial membrane]
3. Transport: PE(14:1(9Z)/22:5(7Z,10Z,13Z,16Z,19Z)) [Mitochondrial Inner Membrane] => PE(14:1(9Z)/22:5(7Z,10Z,13Z,16Z,19Z)) [Mitochondrial membrane]
4. PE(14:1(9Z)/22:5(7Z,10Z,13Z,16Z,19Z)) + S-Adenosylmethionine => S-Adenosylhomocysteine + PE-NMe(14:1(9Z)/22:5(7Z,10Z,13Z,16Z,19Z)); enzyme: Phosphatidylethanolamine N-methyltransferase (Pemt)
5. PE-NMe(14:1(9Z)/22:5(7Z,10Z,13Z,16Z,19Z)) + S-Adenosylmethionine => S-Adenosylhomocysteine + PE-NMe2(14:1(9Z)/22:5(7Z,10Z,13Z,16Z,19Z)); enzyme: Phosphatidylethanolamine N-methyltransferase (Pemt); EC 2.1.1.71
6. PE-NMe2(14:1(9Z)/22:5(7Z,10Z,13Z,16Z,19Z)) + S-Adenosylmethionine => S-Adenosylhomocysteine + PC(14:1(9Z)/22:5(7Z,10Z,13Z,16Z,19Z)); enzyme: Phosphatidylethanolamine N-methyltransferase (Pemt); EC 2.1.1.71
7. Transport: PC(14:1(9Z)/22:5(7Z,10Z,13Z,16Z,19Z)) [Endoplasmic Reticulum Membrane] => PC(14:1(9Z)/22:5(7Z,10Z,13Z,16Z,19Z)) [Mitochondrial membrane]
8. Ethanolamine + Adenosine triphosphate => Adenosine diphosphate + Hydrogen Ion + O-Phosphoethanolamine; enzyme: Choline/ethanolamine kinase (Chka); EC 2.7.1.82
9. Cytidine triphosphate + O-Phosphoethanolamine => CDP-Ethanolamine + Pyrophosphate; enzyme: Ethanolamine-phosphate cytidylyltransferase (Pcyt2); EC 2.7.7.14
10. DG(14:1(9Z)/22:5(7Z,10Z,13Z,16Z,19Z)/0:0) + CDP-Ethanolamine => Cytidine monophosphate + PE(14:1(9Z)/22:5(7Z,10Z,13Z,16Z,19Z)); enzyme: Cholinephosphotransferase 1 (Chpt1)
11. Choline + Adenosine triphosphate => Adenosine diphosphate + Phosphorylcholine; enzyme: Choline/ethanolamine kinase (Chka)
12. Cytidine triphosphate + Phosphorylcholine => CDP-Choline + Pyrophosphate; enzyme: Choline-phosphate cytidylyltransferase (Pcyt1a); EC 2.7.7.15
13. DG(14:1(9Z)/22:5(7Z,10Z,13Z,16Z,19Z)/0:0) + CDP-Choline => Cytidine monophosphate + Hydrogen Ion + PC(14:1(9Z)/22:5(7Z,10Z,13Z,16Z,19Z)); enzyme: Cholinephosphotransferase 1 (Chpt1)

## References
PMID 10493918, PMID 15489334, PMID 22673903, PMID 2166941, PMID 8381041